# Biosynthesis of secondary metabolites - Amaranthus tricolor (tampala) (part 3 of 6)
KEGG pathway atri01110
Organism: Amaranthus tricolor (tampala) (Eukaryotes > Plants > Eudicots > Amaranth family)
The steps and any description are KEGG's general ones. This genome's genes are matched to them by orthology.

Leucine biosynthesis, 2-oxoisovalerate => 2-oxoisocaproate (module M00432, complete in this genome)
(3) (2R,3S)-3-Isopropylmalate => 4-Methyl-2-oxopentanoate. (2R,3S)-3-Isopropylmalate + NAD+ <=> (2S)-2-Isopropyl-3-oxosuccinate + NADH + H+ (R04426, EC 1.1.1.85). Catalysed by 3-isopropylmalate dehydrogenase: 130806343. Then: 4-Methyl-2-oxopentanoate + CO2 <=> (2S)-2-Isopropyl-3-oxosuccinate (R01652). Non-enzymatic.

Melatonin biosynthesis, plants, tryptophan => serotonin => melatonin (module M00936, complete in this genome)
(1) L-Tryptophan <=> Tryptamine. L-Tryptophan <=> Tryptamine + CO2 (R00685, EC 4.1.1.105, 4.1.1.28). Catalysed by aromatic-L-amino-acid/L-tryptophan decarboxylase: 130805690, 130813930, 130816146, 130817294.
(2) Tryptamine <=> Serotonin. Tryptamine + [Reduced NADPH---hemoprotein reductase] + Oxygen <=> Serotonin + [Oxidized NADPH---hemoprotein reductase] + H2O (R12659, EC 1.14.14.186). Catalysed by tryptamine 5-hydroxylase: 130808578.
(3) Serotonin <=> N-Acetylserotonin. Acetyl-CoA + Serotonin <=> CoA + N-Acetylserotonin (R02911, EC 2.3.1.87). Catalysed by aralkylamine N-acetyltransferase: 130808628, 130826892.
(4) N-Acetylserotonin <=> Melatonin. S-Adenosyl-L-methionine + N-Acetylserotonin <=> S-Adenosyl-L-homocysteine + Melatonin (R03130, EC 2.1.1.4). Catalysed by caffeic acid 3-O-methyltransferase / acetylserotonin O-methyltransferase / flavone 3'-O-methyltransferase: 130806644, 130809948, 130809949, 130824825, 130825451, 130825452, 130825453, 130825454, 130825773; acetylserotonin O-methyltransferase, plant: 130805162.

Lutein biosynthesis, plants, lycopene => lutein (module M01040, complete in this genome)
(1) Lycopene <=> delta-Carotene (R06963, EC 5.5.1.18). Catalysed by lycopene epsilon-cyclase: 130814943.
(2) delta-Carotene <=> alpha-Carotene (R06962, EC 5.5.1.19). Catalysed by lycopene beta-cyclase: 130820072, 130826125.
(3) alpha-Carotene <=> Zeinoxanthin. alpha-Carotene + 2 Reduced ferredoxin + H+ + Oxygen <=> Zeinoxanthin + 2 Oxidized ferredoxin + H2O (R07530, EC 1.14.15.24, 1.14.-.-). Catalysed by beta-carotene 3-hydroxylase: 130806171; beta-ring hydroxylase: 130796959.
(4) Zeinoxanthin <=> Lutein. Zeinoxanthin + [Reduced NADPH---hemoprotein reductase] + Oxygen <=> Lutein + [Oxidized NADPH---hemoprotein reductase] + H2O (R07531, EC 1.14.14.158). Catalysed by carotenoid epsilon hydroxylase: 130827141.

Xanthophyll cycle (module M01046, complete in this genome)
(1) Violaxanthin <=> Antheraxanthin. Violaxanthin + Ascorbate <=> Antheraxanthin + Dehydroascorbate + H2O (R07178, EC 1.23.5.1). Catalysed by violaxanthin de-epoxidase: 130828163.
(2) Antheraxanthin <=> Zeaxanthin. Antheraxanthin + Ascorbate <=> Zeaxanthin + Dehydroascorbate + H2O (R07179, EC 1.23.5.1). Catalysed by violaxanthin de-epoxidase: 130828163.
(3) Zeaxanthin <=> Antheraxanthin. Zeaxanthin + 2 Reduced ferredoxin + 2 H+ + Oxygen <=> Antheraxanthin + 2 Oxidized ferredoxin + H2O (R06946, EC 1.14.15.21). Catalysed by zeaxanthin epoxidase: 130823850.
(4) Antheraxanthin <=> Violaxanthin. Antheraxanthin + 2 Reduced ferredoxin + 2 H+ + Oxygen <=> Violaxanthin + 2 Oxidized ferredoxin + H2O (R06947, EC 1.14.15.21). Catalysed by zeaxanthin epoxidase: 130823850.

Zeaxanthin biosynthesis, lycopene => beta-carotene => zeaxanthin (module M01045, complete in this genome)
(1) Lycopene <=> gamma-Carotene (R05341, EC 5.5.1.19). Catalysed by lycopene beta-cyclase: 130820072, 130826125.
(2) gamma-Carotene <=> beta-Carotene (R03824, EC 5.5.1.19). Catalysed by lycopene beta-cyclase: 130820072, 130826125.
(3) beta-Carotene <=> beta-Cryptoxanthin. beta-Carotene + 2 Reduced ferredoxin + H+ + Oxygen <=> beta-Cryptoxanthin + 2 Oxidized ferredoxin + H2O (R07558, EC 1.14.15.24, 1.14.-.-). Catalysed by beta-carotene 3-hydroxylase: 130806171; beta-ring hydroxylase: 130796959.
(4) beta-Cryptoxanthin <=> Zeaxanthin. beta-Cryptoxanthin + 2 Reduced ferredoxin + H+ + Oxygen <=> Zeaxanthin + 2 Oxidized ferredoxin + H2O (R07559, EC 1.14.15.24, 1.14.-.-). Catalysed by beta-carotene 3-hydroxylase: 130806171; beta-ring hydroxylase: 130796959.

Ethylene biosynthesis, methionine => ethylene (module M00368, complete in this genome)
(1) L-Methionine <=> S-Adenosyl-L-methionine. Orthophosphate + Diphosphate + S-Adenosyl-L-methionine <=> ATP + L-Methionine + H2O (R00177, EC 2.5.1.6). Catalysed by S-adenosylmethionine synthetase: 130798695, 130800311, 130817830.
(2) S-Adenosyl-L-methionine <=> 1-Aminocyclopropane-1-carboxylate. S-Adenosyl-L-methionine <=> 1-Aminocyclopropane-1-carboxylate + 5'-Methylthioadenosine (R00179, EC 4.4.1.14). Catalysed by 1-aminocyclopropane-1-carboxylate synthase: 130808166, 130815280, 130820813; 1-aminocyclopropane-1-carboxylate synthase 1/2/6: 130799905, 130800125, 130801488, 130801543.
(3) 1-Aminocyclopropane-1-carboxylate <=> Ethylene. 1-Aminocyclopropane-1-carboxylate + Ascorbate + Oxygen <=> Ethylene + Cyanide ion + Dehydroascorbate + CO2 + 2 H2O (R07214, EC 1.14.17.4). Catalysed by aminocyclopropanecarboxylate oxidase: 130802867, 130806105, 130810526, 130815313.

C10-C20 isoprenoid biosynthesis, bacteria (module M00364, complete in this genome)
(1) Dimethylallyl diphosphate + Isopentenyl diphosphate <=> Geranyl diphosphate. Dimethylallyl diphosphate + Isopentenyl diphosphate <=> Diphosphate + Geranyl diphosphate (R01658, EC 2.5.1.1). Catalysed by farnesyl diphosphate synthase: 130808029, 130812587, 130815318, 130817627; geranylgeranyl diphosphate synthase, type II: 130798329, 130805163, 130807786, 130820498; geranyl diphosphate synthase: 130798146, 130800193.
(2) Geranyl diphosphate + Isopentenyl diphosphate <=> trans,trans-Farnesyl diphosphate. Geranyl diphosphate + Isopentenyl diphosphate <=> Diphosphate + trans,trans-Farnesyl diphosphate (R02003, EC 2.5.1.10). Catalysed by farnesyl diphosphate synthase: 130808029, 130812587, 130815318, 130817627; geranylgeranyl diphosphate synthase, type II: 130798329, 130805163, 130807786, 130820498.
(3) trans,trans-Farnesyl diphosphate + Isopentenyl diphosphate <=> Geranylgeranyl diphosphate. trans,trans-Farnesyl diphosphate + Isopentenyl diphosphate <=> Diphosphate + Geranylgeranyl diphosphate (R02061, EC 2.5.1.29). Catalysed by geranylgeranyl diphosphate synthase, type II: 130798329, 130805163, 130807786, 130820498.

Tyrosine biosynthesis, chorismate => arogenate => tyrosine (module M00040, complete in this genome)
(1) Chorismate <=> Prephenate (R01715, EC 5.4.99.5). Catalysed by chorismate mutase: 130801887, 130802822, 130804285.
(2) Prephenate <=> L-Arogenate. Oxaloacetate + L-Arogenate <=> L-Aspartate + Prephenate (R01731, EC 2.6.1.78). Catalysed by bifunctional aspartate aminotransferase and glutamate/aspartate-prephenate aminotransferase: 130818043.
(3) L-Arogenate <=> L-Tyrosine. L-Arogenate + NADP+ <=> L-Tyrosine + CO2 + NADPH + H+ (R00733, EC 1.3.1.78). Catalysed by arogenate dehydrogenase (NADP+), plant: 130815986, 130815987, 130828225.

Flavonoid biosynthesis, naringenin => pelargonidin (module M00138, complete in this genome)
(1) Naringenin <=> Dihydrokaempferol. Naringenin + 2-Oxoglutarate + Oxygen <=> Dihydrokaempferol + Succinate + CO2 (R02444, EC 1.14.11.9). Catalysed by naringenin 3-dioxygenase: 130824193.
(2) Dihydrokaempferol <=> cis-3,4-Leucopelargonidin. cis-3,4-Leucopelargonidin + NADP+ <=> Dihydrokaempferol + NADPH + H+ (R03123, EC 1.1.1.219). Catalysed by bifunctional dihydroflavonol 4-reductase/flavanone 4-reductase: 130809783.
(3) cis-3,4-Leucopelargonidin <=> Pelargonidin. cis-3,4-Leucopelargonidin + 2-Oxoglutarate + Oxygen <=> Pelargonidin + Succinate + CO2 + 2 H2O (R04276, EC 1.14.20.4). Catalysed by anthocyanidin synthase: 130827755.

Cysteine biosynthesis, serine => cysteine (module M00021, complete in this genome)
(1) L-Serine <=> O-Acetyl-L-serine. L-Serine + Acetyl-CoA <=> O-Acetyl-L-serine + CoA (R00586, EC 2.3.1.30). Catalysed by serine O-acetyltransferase: 130807971, 130817342, 130818139, 130818141.
(2) O-Acetyl-L-serine + Hydrogen sulfide <=> L-Cysteine. O-Acetyl-L-serine + Hydrogen sulfide <=> L-Cysteine + Acetate (R00897, EC 2.5.1.47). Catalysed by cysteine synthase: 130797253, 130797254, 130797256, 130797257, 130817768, 130817802, 130818083, 130825772; L-3-cyanoalanine synthase/ cysteine synthase: 130811333.

Plastoquinone biosynthesis, homogentisate + solanesyl-PP => plastoquinol (module M00933, complete in this genome)
(1) Homogentisate + all-trans-Nonaprenyl diphosphate <=> 2-Methyl-6-solanyl-1,4-benzoquinol. Homogentisate + all-trans-Nonaprenyl diphosphate <=> 2-Methyl-6-solanyl-1,4-benzoquinol + Diphosphate + CO2 (R08782, EC 2.5.1.117). Catalysed by homogentisate solanesyltransferase: 130825112.
(2) 2-Methyl-6-solanyl-1,4-benzoquinol <=> Plastoquinol-9. S-Adenosyl-L-methionine + 2-Methyl-6-solanyl-1,4-benzoquinol <=> S-Adenosyl-L-homocysteine + Plastoquinol-9 (R10709, EC 2.1.1.295). Catalysed by MPBQ/MSBQ methyltransferase: 130798551, 130800249.

Siroheme biosynthesis, glutamyl-tRNA => siroheme (module M00846, partly present)
(1) L-Glutamyl-tRNA(Glu) <=> (S)-4-Amino-5-oxopentanoate. Reaction R04109 (130798980, 130811419), as in step 2 of module M00121.
(2) (S)-4-Amino-5-oxopentanoate <=> 5-Aminolevulinate. Reaction R02272 (130799934), as in step 3 of module M00121.
(3) 5-Aminolevulinate <=> Porphobilinogen. Reaction R00036 (130827390), as in step 4 of module M00121.
(4) Porphobilinogen <=> Hydroxymethylbilane. Reaction R00084 (130800635, 130818849), as in step 5 of module M00121.
(5) Hydroxymethylbilane <=> Uroporphyrinogen III. Reaction R03165 (130797240), as in step 6 of module M00121.
(6) Uroporphyrinogen III <=> Precorrin 2. 2 S-Adenosyl-L-methionine + Uroporphyrinogen III <=> 2 S-Adenosyl-L-homocysteine + Precorrin 2 (R03194, EC 2.1.1.107). Catalysed by uroporphyrin-III C-methyltransferase: 130810994.
(7) Precorrin 2 <=> Sirohydrochlorin. Reaction R03947. No gene is listed for this step.
(8) Sirohydrochlorin <=> Siroheme. Siroheme + 2 H+ <=> Fe2+ + Sirohydrochlorin (R02864, EC 4.99.1.4). Catalysed by sirohydrochlorin ferrochelatase: 130817751.

Ornithine-ammonia cycle (module M00978, partly present)
(1) Ammonia <=> L-Glutamine. ATP + L-Glutamate + Ammonia <=> ADP + Orthophosphate + L-Glutamine (R00253, EC 6.3.1.2). Catalysed by glutamine synthetase: 130801806, 130805044, 130825243, 130825244.
(2) L-Glutamine <=> Carbamoyl phosphate. 2 ATP + L-Glutamine + HCO3- + H2O <=> 2 ADP + Orthophosphate + L-Glutamate + Carbamoyl phosphate (R00575, EC 6.3.5.5). Catalysed by carbamoyl-phosphate synthase large subunit: 130810359; carbamoyl-phosphate synthase small subunit: 130827124.
(3) Carbamoyl phosphate <=> L-Citrulline. Carbamoyl phosphate + L-Ornithine <=> Orthophosphate + L-Citrulline (R01398, EC 2.1.3.3). Catalysed by ornithine carbamoyltransferase: 130823972.
(4) L-Citrulline <=> N-(L-Arginino)succinate. ATP + L-Citrulline + L-Aspartate <=> AMP + Diphosphate + N-(L-Arginino)succinate (R01954, EC 6.3.4.5). Catalysed by argininosuccinate synthase: 130809208.
(5) N-(L-Arginino)succinate <=> L-Arginine. N-(L-Arginino)succinate <=> Fumarate + L-Arginine (R01086, EC 4.3.2.1). Catalysed by argininosuccinate lyase: 130828930, 130828933, 130828940.
(6) L-Arginine <=> CO2 + Ammonia. Reaction R13308. No gene is listed for this step.

Pantothenate biosynthesis, valine/L-aspartate => pantothenate (module M00119, partly present)
(1) L-Valine <=> 3-Methyl-2-oxobutanoic acid. Reaction R01214 (130798111, 130807370, 130810563, 130814812), as in step 5 of module M00019.
(2) 3-Methyl-2-oxobutanoic acid <=> 2-Dehydropantoate. 5,10-Methylenetetrahydrofolate + 3-Methyl-2-oxobutanoic acid + H2O <=> Tetrahydrofolate + 2-Dehydropantoate (R01226, EC 2.1.2.11). Catalysed by 3-methyl-2-oxobutanoate hydroxymethyltransferase: 130811367.
(3) 2-Dehydropantoate <=> (R)-Pantoate. Reaction R02472. No gene is listed for this step.
(4) New starting compound: L-Aspartate <=> beta-Alanine. L-Aspartate <=> beta-Alanine + CO2 (R00489, EC 4.1.1.15). Catalysed by glutamate decarboxylase: 130799269, 130801267, 130805050, 130820555, 130823126, 130823128, 130824387.
(5) (R)-Pantoate + beta-Alanine <=> Pantothenate. ATP + (R)-Pantoate + beta-Alanine <=> AMP + Diphosphate + Pantothenate (R02473, EC 6.3.2.1). Catalysed by pantoate--beta-alanine ligase: 130813146.

Trehalose biosynthesis, D-glucose-1P => trehalose (module M00565, partly present)
(1) D-Glucose 1-phosphate <=> ADP-glucose. ATP + D-Glucose 1-phosphate <=> Diphosphate + ADP-glucose (R00948, EC 2.7.7.27). Catalysed by glucose-1-phosphate adenylyltransferase: 130800760, 130806247, 130806587, 130809785, 130824774.
(2) ADP-glucose <=> Amylose. ADP-glucose + Amylose <=> ADP + Amylose (R02421, EC 2.4.1.21, 2.4.1.242). Catalysed by starch synthase: 130797524, 130800484, 130801507, 130804503, 130805932, 130814674, 130823619, 130824181, 130825053; granule-bound starch synthase: 130801536, 130802646.
(3) Amylose <=> Starch (R02110, EC 2.4.1.18). Catalysed by 1,4-alpha-glucan branching enzyme: 130811286, 130812947, 130818255.
(4) Starch <=> Maltodextrin. Starch + n H2O <=> (n+1) Maltodextrin (R11261, EC 3.2.1.68). Catalysed by isoamylase: 130803924, 130811270, 130814792.
(5) Maltodextrin <=> 1-alpha-D-[(1->4)-alpha-D-Glucosyl](n-1)-alpha-D-glucopyranoside. Reaction R01824. No gene is listed for this step.
(6) 1-alpha-D-[(1->4)-alpha-D-Glucosyl](n-1)-alpha-D-glucopyranoside <=> alpha,alpha-Trehalose. Reaction R11256. No gene is listed for this step.

Mugineic acid biosynthesis, methionine => 3-epihydroxymugineic acid (module M00953, partly present)
(1) L-Methionine <=> S-Adenosyl-L-methionine. Reaction R00177 (130798695, 130800311, 130817830), as in step 1 of module M00368.
(2) S-Adenosyl-L-methionine <=> Nicotianamine. 3 S-Adenosyl-L-methionine <=> 3 5'-Methylthioadenosine + Nicotianamine (R00075, EC 2.5.1.43). Catalysed by nicotianamine synthase: 130796950, 130817861.
(3) Nicotianamine <=> 3''-Deamino-3''-oxonicotianamine. Reaction R07277. No gene is listed for this step.
(4) 3''-Deamino-3''-oxonicotianamine <=> 2'-Deoxymugineic acid. 2'-Deoxymugineic acid + NAD+ <=> 3''-Deamino-3''-oxonicotianamine + NADH + H+ (R07141, EC 1.1.1.285). Catalysed by 3''-deamino-3''-oxonicotianamine reductase: 130807609. Alternatively: 2'-Deoxymugineic acid + NADP+ <=> 3''-Deamino-3''-oxonicotianamine + NADPH + H+ (R07142, EC 1.1.1.285). Catalysed by 3''-deamino-3''-oxonicotianamine reductase: 130807609.
(5) 2'-Deoxymugineic acid <=> Mugineic acid. Reaction R07185. No gene is listed for this step.
(6) Mugineic acid <=> 3-Epihydroxymugineic acid. Reaction R07186. No gene is listed for this step.
(7) From the product of step 4: 2'-Deoxymugineic acid <=> 3-Epihydroxy-2'-deoxymugineic acid. Reaction R07187. No gene is listed for this step.
(8) 3-Epihydroxy-2'-deoxymugineic acid <=> 3-Epihydroxymugineic acid. Reaction R12826. No gene is listed for this step.

Phenylalanine biosynthesis, chorismate => phenylpyruvate => phenylalanine (module M00024, partly present)
(1) Chorismate <=> Prephenate. Reaction R01715 (130801887, 130802822, 130804285), as in step 1 of module M00040.
(2) Prephenate <=> Phenylpyruvate. Prephenate <=> Phenylpyruvate + H2O + CO2 (R01373, EC 4.2.1.51, 4.2.1.91). Catalysed by arogenate/prephenate dehydratase: 130805392, 130806018, 130806536, 130806816, 130821486, 130823758.
(3) Phenylpyruvate <=> L-Phenylalanine. L-Phenylalanine + 2-Oxoglutarate <=> Phenylpyruvate + L-Glutamate (R00694, EC 2.6.1.1, 2.6.1.5, 2.6.1.9). Catalysed by aspartate aminotransferase, chloroplastic: 130804649; tyrosine aminotransferase: 130801494, 130809475, 130821414; histidinol-phosphate aminotransferase: 130810473; aspartate aminotransferase, cytoplasmic: 130802846, 130814968; aspartate aminotransferase, mitochondrial: 130806227; bifunctional aspartate aminotransferase and glutamate/aspartate-prephenate aminotransferase: 130818043.

Flavanone biosynthesis, p-coumaroyl-CoA => liquiritigenin (module M00940, partly present)
(1) p-Coumaroyl-CoA <=> Isoliquiritigenin. p-Coumaroyl-CoA + 3 Malonyl-CoA + NADPH + H+ <=> Isoliquiritigenin + 4 CoA + 3 CO2 + NADP+ + H2O (R06568, EC 2.3.1.170). Catalysed by chalcone synthase: 130809194, 130821271.
(2) Isoliquiritigenin <=> Liquiritigenin (R06556, EC 5.5.1.6). Catalysed by chalcone isomerase: 130807242, 130818916.

Further reactions
  trans,trans-Farnesyl diphosphate <=> Presqualene diphosphate. 2 trans,trans-Farnesyl diphosphate <=> Diphosphate + Presqualene diphosphate (R00702, EC 2.5.1.21). Catalysed by farnesyl-diphosphate farnesyltransferase: 130821625.
  Presqualene diphosphate <=> Squalene. Presqualene diphosphate + NADPH + H+ <=> Diphosphate + Squalene + NADP+ (R02872, EC 2.5.1.21). Catalysed by farnesyl-diphosphate farnesyltransferase: 130821625.
  Squalene <=> (S)-2,3-Epoxysqualene. Squalene + Oxygen + [Reduced NADPH---hemoprotein reductase] <=> (S)-2,3-Epoxysqualene + [Oxidized NADPH---hemoprotein reductase] + H2O (R02874, EC 1.14.14.17). Catalysed by squalene monooxygenase: 130798108, 130807824.
  Lanosterol <=> 4,4-Dimethyl-5alpha-cholesta-8,14,24-trien-3beta-ol. Lanosterol + 3 [Reduced NADPH---hemoprotein reductase] + 3 Oxygen <=> 4,4-Dimethyl-5alpha-cholesta-8,14,24-trien-3beta-ol + Formate + 3 [Oxidized NADPH---hemoprotein reductase] + 4 H2O (R05640, EC 1.14.14.154). Catalysed by sterol 14alpha-demethylase: 130798023, 130798024.
  4,4-Dimethyl-5alpha-cholesta-8,14,24-trien-3beta-ol <=> 14-Demethyllanosterol. 14-Demethyllanosterol + NADP+ <=> 4,4-Dimethyl-5alpha-cholesta-8,14,24-trien-3beta-ol + NADPH + H+ (R05639, EC 1.3.1.70). Catalysed by Delta14-sterol reductase: 130827352.
  Zymosterol <=> Fecosterol. S-Adenosyl-L-methionine + Zymosterol <=> S-Adenosyl-L-homocysteine + Fecosterol (R04427, EC 2.1.1.41). Catalysed by sterol 24-C-methyltransferase: 130804259.
  Vindoline + Catharanthine <=> 3',4'-Anhydrovinblastine (R05858). Catalysed by peroxidase PRX1: 130810107.
  Isopentenyl phosphate <=> Isopentenyl diphosphate. ATP + Isopentenyl phosphate <=> ADP + Isopentenyl diphosphate (R10093, EC 2.7.4.26). Catalysed by isopentenyl phosphate kinase: 130820685.
  (S)-2,3-Epoxysqualene <=> beta-Amyrin (R06469, EC 5.4.99.39). Catalysed by beta-amyrin synthase: 130814282, 130814283.
  beta-Amyrin <=> Oleanolic acid. beta-Amyrin + 3 Oxygen + 3 [Reduced NADPH---hemoprotein reductase] <=> Oleanolic acid + 3 [Oxidized NADPH---hemoprotein reductase] + 4 H2O (R10924, EC 1.14.14.126). Catalysed by beta-amyrin 28-monooxygenase: 130798356, 130808690, 130813309.
  (+)-Pinoresinol <=> Lariciresinol. Lariciresinol + NADP+ <=> (+)-Pinoresinol + NADPH + H+ (R10225, EC 1.23.1.1). Catalysed by pinoresinol/lariciresinol reductase: 130799740.
  Lariciresinol <=> Secoisolariciresinol. Secoisolariciresinol + NADP+ <=> Lariciresinol + NADPH + H+ (R10226, EC 1.23.1.2). Catalysed by pinoresinol/lariciresinol reductase: 130799740.
  4-Hydroxybenzoate + all-trans-Polyprenyl diphosphate <=> 4-Hydroxy-3-polyprenylbenzoate. all-trans-Polyprenyl diphosphate + 4-Hydroxybenzoate <=> 4-Hydroxy-3-polyprenylbenzoate + Diphosphate (R05000, EC 2.5.1.39). Catalysed by 4-hydroxybenzoate polyprenyltransferase: 130827401.
  2-Methoxy-6-all-trans-polyprenyl-1,4-benzoquinol <=> 5-Methoxy-2-methyl-3-(all-trans-polyprenyl)benzene-1,4-diol. S-Adenosyl-L-methionine + 2-Methoxy-6-all-trans-polyprenyl-1,4-benzoquinol <=> S-Adenosyl-L-homocysteine + 5-Methoxy-2-methyl-3-(all-trans-polyprenyl)benzene-1,4-diol (R09737, EC 2.1.1.201). Catalysed by 2-methoxy-6-polyprenyl-1,4-benzoquinol methylase: 130808946.
  Indoleglycerol phosphate <=> Indole. Indoleglycerol phosphate <=> Indole + D-Glyceraldehyde 3-phosphate (R02340, EC 4.2.1.20). Catalysed by tryptophan synthase alpha chain: 130798562, 130800258; tryptophan synthase beta chain: 130808191, 130814637, 130815758; tryptophan synthase beta chain: 130803483.
  Formononetin <=> 2'-Hydroxyformononetin. Formononetin + [Reduced NADPH---hemoprotein reductase] + Oxygen <=> 2'-Hydroxyformononetin + [Oxidized NADPH---hemoprotein reductase] + H2O (R06560, EC 1.14.14.89, 1.14.14.90). Catalysed by isoflavone/4'-methoxyisoflavone 2'-hydroxylase: 130814919, 130815482, 130821740, 130824092.
  Canthaxanthin <=> Phoenicoxanthin. Canthaxanthin + 2 Reduced ferredoxin + H+ + Oxygen <=> Phoenicoxanthin + 2 Oxidized ferredoxin + H2O (R07568, EC 1.14.15.24). Catalysed by beta-carotene 3-hydroxylase: 130806171.
  Phoenicoxanthin <=> Astaxanthin. Phoenicoxanthin + 2 Reduced ferredoxin + H+ + Oxygen <=> Astaxanthin + 2 Oxidized ferredoxin + H2O (R07572, EC 1.14.15.24). Catalysed by beta-carotene 3-hydroxylase: 130806171.
  L-Arogenate <=> L-Phenylalanine. L-Arogenate <=> L-Phenylalanine + H2O + CO2 (R00691, EC 4.2.1.51, 4.2.1.91). Catalysed by arogenate/prephenate dehydratase: 130805392, 130806018, 130806536, 130806816, 130821486, 130823758.
  L-Glutamate + L-Cysteine => gamma-L-Glutamyl-L-cysteine. ATP + L-Glutamate + L-Cysteine <=> ADP + Orthophosphate + gamma-L-Glutamyl-L-cysteine (R00894, EC 6.3.2.2). Catalysed by glutamate---cysteine ligase: 130804855.
  (S)-2,3-Epoxysqualene <=> Lupeol (R06466, EC 5.4.99.41). Catalysed by lupeol synthase: 130800896.
  beta-Sitosterol <=> Stigmasterol. beta-Sitosterol + NADPH + H+ + Oxygen <=> Stigmasterol + NADP+ + 2 H2O (R07489, EC 1.14.19.41). Catalysed by sterol 22-desaturase: 130814489, 130823996.
  24-Methylenecholesterol <=> 24-epi-Campesterol. 24-Methylenecholesterol + NADPH + H+ <=> 24-epi-Campesterol + NADP+ (R11096, EC 1.3.1.-). Catalysed by Delta24-sterol reductase: 130806205.
  24-epi-Campesterol <=> Brassicasterol. 24-epi-Campesterol + NADPH + H+ + Oxygen <=> Brassicasterol + NADP+ + 2 H2O (R11097, EC 1.14.19.41). Catalysed by sterol 22-desaturase: 130814489, 130823996.
  Campest-4-en-3-one <=> 5alpha-Campestan-3-one. Campest-4-en-3-one + NADPH + H+ <=> 5alpha-Campestan-3-one + NADP+ (R07429, EC 1.3.1.22). Catalysed by steroid 5-alpha-reductase: 130815806.
  Campestanol <=> 6-Deoxocathasterone. Campestanol + Oxygen + [Reduced NADPH---hemoprotein reductase] <=> 6-Deoxocathasterone + [Oxidized NADPH---hemoprotein reductase] + H2O (R07454, EC 1.14.14.178). Catalysed by steroid 22S-hydroxylase: 130807369.
  6-Deoxocathasterone <=> 6-Deoxoteasterone. 6-Deoxocathasterone + Oxygen <=> 6-Deoxoteasterone + H2O (R07448, EC 1.14.-.-). Catalysed by 3-epi-6-deoxocathasterone 23-monooxygenase: 130807928; 3-epi-6-deoxocathasterone 23-monooxygenase: 130812630.
  6-Deoxoteasterone <=> 3-Dehydro-6-deoxoteasterone. 6-Deoxoteasterone + [Reduced NADPH---hemoprotein reductase] + Oxygen <=> 3-Dehydro-6-deoxoteasterone + [Oxidized NADPH---hemoprotein reductase] + 2 H2O (R12965, EC 1.14.19.79). Catalysed by 3beta,22alpha-dihydroxysteroid 3-dehydrogenase: 130803046.
  6-Oxocampestanol <=> Cathasterone. 6-Oxocampestanol + Oxygen + NADPH <=> Cathasterone + NADP+ + H2O (R07430, EC 1.14.13.-). Catalysed by steroid 22S-hydroxylase: 130807369.
  Cathasterone <=> Teasterone. Cathasterone + Oxygen + Reduced acceptor <=> Teasterone + H2O + Acceptor (R07431, EC 1.14.-.-). Catalysed by 3-epi-6-deoxocathasterone 23-monooxygenase: 130807928; 3-epi-6-deoxocathasterone 23-monooxygenase: 130812630.
  Typhasterol <=> Castasterone. Typhasterol + NADPH + H+ + Oxygen <=> Castasterone + NADP+ + H2O (R07470, EC 1.14.-.-). Catalysed by typhasterol/6-deoxotyphasterol 2alpha-hydroxylase: 130813760, 130813762.
  trans,trans-Farnesyl diphosphate <=> delta-Cadinene. trans,trans-Farnesyl diphosphate <=> delta-Cadinene + Diphosphate (R02311, EC 4.2.3.13). Catalysed by (+)-delta-cadinene synthase: 130818277.
  trans,trans-Farnesyl diphosphate <=> ditrans,polycis-Polyprenyl diphosphate. trans,trans-Farnesyl diphosphate + n Isopentenyl diphosphate <=> ditrans,polycis-Polyprenyl diphosphate + n Diphosphate (R05556, EC 2.5.1.87). Catalysed by ditrans,polycis-polyprenyl diphosphate synthase: 130799837, 130804730, 130826865, 130827510, 130828674.
  trans,trans-Farnesyl diphosphate <=> alpha-Farnesene. trans,trans-Farnesyl diphosphate <=> alpha-Farnesene + Diphosphate (R08696, EC 4.2.3.46). Catalysed by alpha-farnesene synthase: 130815790.
  trans,trans-Farnesyl diphosphate <=> S-Farnesyl protein. trans,trans-Farnesyl diphosphate + Protein-cysteine <=> S-Farnesyl protein + Diphosphate (R09844, EC 2.5.1.58). Catalysed by protein farnesyltransferase subunit beta: 130797660; protein farnesyltransferase/geranylgeranyltransferase type-1 subunit alpha: 130825609.
  S-Farnesyl protein <=> Protein C-terminal S-farnesyl-L-cysteine. S-Farnesyl protein + H2O <=> Protein C-terminal S-farnesyl-L-cysteine + Peptide (R09845, EC 3.4.24.84). Catalysed by STE24 endopeptidase: 130811354; intramembrane prenyl-peptidase: 130812849.
  Protein C-terminal S-farnesyl-L-cysteine <=> Protein C-terminal S-farnesyl-L-cysteine methyl ester. S-Adenosyl-L-methionine + Protein C-terminal S-farnesyl-L-cysteine <=> S-Adenosyl-L-homocysteine + Protein C-terminal S-farnesyl-L-cysteine methyl ester (R04496, EC 2.1.1.100). Catalysed by protein-S-isoprenylcysteine O-methyltransferase: 130797161.
  Farnesylcysteine <=> 2-trans,6-trans-Farnesal. Farnesylcysteine + Oxygen + H2O <=> 2-trans,6-trans-Farnesal + L-Cysteine + Hydrogen peroxide (R09562, EC 1.8.3.5, 1.8.3.6). Catalysed by prenylcysteine oxidase / farnesylcysteine lyase: 130828389.
  Protein C-terminal S-farnesyl-L-cysteine <=> Protein C-terminal S-farnesyl-L-cysteine methyl ester. Protein C-terminal S-farnesyl-L-cysteine + Methanol <=> Protein C-terminal S-farnesyl-L-cysteine methyl ester + H2O (R09846, EC 3.1.1.-). Catalysed by prenylcysteine alpha-carboxyl methylesterase: 130802349, 130807430, 130821050.
  Lanosterol <=> 4,4-Dimethyl-5alpha-cholesta-8,14,24-trien-3beta-ol. Lanosterol + 6 Reduced ferredoxin + 6 H+ + 3 Oxygen <=> 4,4-Dimethyl-5alpha-cholesta-8,14,24-trien-3beta-ol + Formate + 6 Oxidized ferredoxin + 4 H2O (R12323, EC 1.14.15.36). Catalysed by sterol 14alpha-demethylase: 130798023, 130798024.
  Zymosterol <=> 5alpha-Cholest-8-en-3beta-ol. Zymosterol + NADPH + H+ <=> 5alpha-Cholest-8-en-3beta-ol + NADP+ (R07498, EC 1.3.1.72). Catalysed by Delta24-sterol reductase: 130806205.
  Acyl-carrier protein + Malonyl-CoA <=> Malonyl-[acyl-carrier protein]. Malonyl-CoA + Acyl-carrier protein <=> CoA + Malonyl-[acyl-carrier protein] (R01626, EC 2.3.1.39). Catalysed by [acyl-carrier-protein] S-malonyltransferase: 130827270.
  Acetyl-CoA + Oxaloacetate <=> Citrate. ATP + Citrate + CoA <=> ADP + Orthophosphate + Acetyl-CoA + Oxaloacetate (R00352, EC 2.3.3.8). Catalysed by ATP citrate (pro-S)-lyase: 130804573, 130807514, 130820230, 130820443, 130825217.
  Acetyl-CoA <=> Malonyl-CoA. ATP + Acetyl-CoA + HCO3- <=> ADP + Orthophosphate + Malonyl-CoA (R00742, EC 6.4.1.2). Catalysed by acetyl-CoA carboxylase, biotin carboxylase subunit: 130815077, 130824375; acetyl-CoA carboxylase carboxyl transferase subunit alpha: 130803468, 130810228; acetyl-CoA carboxylase carboxyl transferase subunit beta: 130797914, 130802105, 130811453, 130813169, 130826954, accD (73918799); acetyl-CoA carboxylase biotin carboxyl carrier protein: 130798332, 130811217; acetyl-CoA carboxylase / biotin carboxylase 1: 130810060.
  Acetaldehyde <=> Acetate. Acetaldehyde + NAD+ + H2O <=> Acetate + NADH + H+ (R00710, EC 1.2.1.3). Catalysed by aldehyde dehydrogenase (NAD+): 130800133, 130807550, 130807561, 130810381, 130820295, 130828166, 130828910; aldehyde dehydrogenase family 7 member A1: 130813767.
  Acetate <=> Acetyl-CoA. ATP + Acetate + CoA <=> AMP + Diphosphate + Acetyl-CoA (R00235, EC 6.2.1.1). Catalysed by acetyl-CoA synthetase: 130809185, 130820453; acetate/butyrate---CoA ligase: 130820244.
  Propanoyl-CoA + Acetyl-CoA <=> 2-Methylacetoacetyl-CoA. Propanoyl-CoA + Acetyl-CoA <=> CoA + 2-Methylacetoacetyl-CoA (R00927, EC 2.3.1.16). Catalysed by acetyl-CoA acyltransferase 1: 130813140, 130827900.
  cis-beta-D-Glucosyl-2-hydroxycinnamate <=> cis-2-Hydroxycinnamate. cis-beta-D-Glucosyl-2-hydroxycinnamate + H2O <=> cis-2-Hydroxycinnamate + D-Glucose (R04998, EC 3.2.1.21). Catalysed by beta-glucosidase: 130796923, 130797046, 130797223, 130800334, 130806132, 130808155, 130808879, 130809345, 130814314, 130817404, 130817405, 130818071, 130823712; beta-glucosidase: 130797329, 130799987, 130812812, 130820864, 130826749, 130827110, 130827216; beta-glucosidase: 130807319, 130812639, 130814628.
  trans-Cinnamate <=> Cinnamoyl-CoA. ATP + trans-Cinnamate + CoA <=> AMP + Diphosphate + Cinnamoyl-CoA (R02255, EC 6.2.1.12). Catalysed by 4-coumarate--CoA ligase: 130797682, 130798435, 130800438, 130801676, 130808925, 130814686, 130820390, 130824503.
  Cinnamoyl-CoA <=> p-Coumaroyl-CoA. Cinnamoyl-CoA + [Reduced NADPH---hemoprotein reductase] + Oxygen <=> p-Coumaroyl-CoA + [Oxidized NADPH---hemoprotein reductase] + H2O (R08815, EC 1.14.14.91). Catalysed by trans-cinnamate 4-monooxygenase: 130797825, 130812560, 130812562, 130827118, 130827238.
  p-Coumaroyl-CoA <=> p-Coumaroyl quinic acid. p-Coumaroyl-CoA + Quinate <=> CoA + p-Coumaroyl quinic acid (R07432, EC 2.3.1.133). Catalysed by shikimate O-hydroxycinnamoyltransferase: 130797037, 130805783, 130811294.
  p-Coumaroyl quinic acid <=> Chlorogenate. p-Coumaroyl quinic acid + [Reduced NADPH---hemoprotein reductase] + Oxygen <=> Chlorogenate + [Oxidized NADPH---hemoprotein reductase] + H2O (R04342, EC 1.14.14.96). Catalysed by 5-O-(4-coumaroyl)-D-quinate 3'-monooxygenase: 130800658, 130821286, 130827890.
  Caffeoyl-CoA <=> Chlorogenate. Caffeoyl-CoA + Quinate <=> CoA + Chlorogenate (R01945, EC 2.3.1.133). Catalysed by shikimate O-hydroxycinnamoyltransferase: 130797037, 130805783, 130811294.
  Caffeoyl-CoA <=> Eriodictyol chalcone. Caffeoyl-CoA + 3 Malonyl-CoA <=> Eriodictyol chalcone + 4 CoA + 3 CO2 (R07988, EC 2.3.1.74). Catalysed by chalcone synthase: 130809194, 130821271.
  p-Coumaroyl-CoA <=> 2,4-Dihydroxycinnamoyl-CoA. p-Coumaroyl-CoA + 2-Oxoglutarate + Oxygen <=> 2,4-Dihydroxycinnamoyl-CoA + Succinate + CO2 (R12306, EC 1.14.11.62). Catalysed by feruloyl-CoA 6-hydroxylase / trans-4-coumaroyl-CoA 2-hydroxylase: 130815127, 130823945.
  Very-long-chain acyl-CoA + Malonyl-CoA <=> Very-long-chain 3-oxoacyl-CoA. Very-long-chain acyl-CoA + Malonyl-CoA <=> Very-long-chain 3-oxoacyl-CoA + CO2 + CoA (R10825, EC 2.3.1.199). Catalysed by 3-ketoacyl-CoA synthase: 130798021, 130798254, 130801173, 130801599, 130802298, 130802398, 130803272, 130804296, 130804686, 130806481, 130807007, 130807008, 130807009, 130807476, 130810998, 130812906, 130813257, 130814177, 130814880, 130823401, 130823961, 130824038, 130827816, 130828782, 130828881.
